One subsystem of reduced_model_S10 (LewisLabUCSD/iCHO3K), a genome-scale metabolic model of an organism or community that the file does not name: 19 reactions and 25 genes.

- atp c10h12n5o13p3 + l-fucose -> H+ + adp c10h12n5o10p2 + l-fucose 1-phosphate in the cytosol. Fucokinase (EC 2.7.1.52), encoded by Fcsk.
- H+ + gtp c10h12n5o14p3 + l-fucose 1-phosphate <-> diphosphate + gdp-l-fucose in the cytosol. fucose-1-phosphate guanylyltransferase (EC 2.7.7.30), encoded by Fpgt.
- atp c10h12n5o13p3 + d-mannose -> H+ + adp c10h12n5o10p2 + d-mannose 6-phosphate in the cytosol. hexokinase (D-mannose:ATP) (EC 2.7.1.1, 2.7.1.7), encoded by Gck or Hk1 or Hk2 or Hk3 or Hkdc1.
- d-mannose 6-phosphate <-> d-fructose 6-phosphate in the cytosol. mannose-6-phosphate isomerase (EC 5.3.1.8), encoded by Mpi.
- Uridine 5'-triphosphate + d-fructose 6-phosphate -> H+ + d-fructose 1,6-bisphosphate + udp c9h11n2o12p2 in the cytosol. phosphofructokinase (UTP-dependent), encoded by Pfkp or Pfkl or Pfkm or (Pfkp and Pfkl) or (Pfkp and Pfkm) or (Pfkm and Pfkl).
- atp c10h12n5o13p3 + d-fructose 6-phosphate -> H+ + adp c10h12n5o10p2 + d fructose 2 6 bisphosphate c6h10o12p2 in the cytosol. 6-phosphofructo-2-kinase (EC 2.7.1.105), encoded by Pfkfb1 or Pfkfb3 or Pfkfb4 or Pfkfb2.
- h2o + d fructose 2 6 bisphosphate c6h10o12p2 -> phosphate + d-fructose 6-phosphate in the cytosol. Fructose-2,6-bisphosphate 2-phosphatase (EC 3.1.3.46), encoded by Pfkfb1 or Pfkfb3 or Pfkfb4 or Pfkfb2 or Tigar.
- d-mannose 1-phosphate <-> d-mannose 6-phosphate in the cytosol. phosphomannomutase (EC 5.4.2.8), encoded by Pmm2 or Pmm1.
- H+ + gdp c10h12n5o11p2 + d-mannose 1-phosphate -> phosphate + gdp-d-mannose in the cytosol. mannose-1-phosphate guanylyltransferase (GDP) (EC 2.7.7.22), encoded by Gmppa or Gmppb.
- gdp-d-mannose -> h2o + gdp-4-dehydro-6-deoxy-d-mannose in the cytosol. GDP-D-mannose dehydratase (EC 4.2.1.47), encoded by Gmds.
- H+ + gtp c10h12n5o14p3 + d-mannose 1-phosphate -> diphosphate + gdp-d-mannose in the cytosol. GTP:alpha-D-mannose-1-phosphate guanylyltransferase Fructose and mannose metabolism EC:2.7.7.13, encoded by Gmppa or Gmppb.
- itp c10h11n4o14p3 + d-mannose -> H+ + idp c10h11n4o11p2 + d-mannose 6-phosphate in the cytosol. Glycolysis / Glyconeogenesis EC:2.7.1.1, encoded by Hk1 or Hk2 or Hk3.
- datp c10h12n5o12p3 + d-mannose -> H+ + dadp c10h12n5o9p2 + d-mannose 6-phosphate in the cytosol. Glycolysis / Glyconeogenesis EC:2.7.1.1, encoded by Hk1 or Hk2 or Hk3.
- H+ + NADPH + d-glucose -> NADP+ + Sorbitol in the cytosol. D-sorbitol reductase (EC 1.1.1.19, 1.1.1.2, 1.1.1.21), encoded by Akr1a1 or Akr1b1.
- NAD+ + Sorbitol -> H+ + NADH + d-fructose in the cytosol. D-sorbitol dehydrogenase (D-fructose producing) (EC 1.1.1.14, 1.1.1.15), encoded by Sord.
- atp c10h12n5o13p3 + d-fructose -> H+ + adp c10h12n5o10p2 + d-fructose 6-phosphate in the cytosol. hexokinase (D-fructose:ATP) (EC 2.7.1.1, 2.7.1.4), encoded by Gck or Hk1 or Hk2 or Hk3 or Hkdc1.
- itp c10h11n4o14p3 + d-fructose -> H+ + d-fructose 6-phosphate + idp c10h11n4o11p2 in the cytosol. Glycolysis / Glyconeogenesis EC:2.7.1.1, encoded by Hk1 or Hk2 or Hk3.
- datp c10h12n5o12p3 + d-fructose -> H+ + d-fructose 6-phosphate + dadp c10h12n5o9p2 in the cytosol. Glycolysis / Glyconeogenesis EC:2.7.1.1, encoded by Hk1 or Hk2 or Hk3.
- atp c10h12n5o13p3 + d-glyceraldehyde -> H+ + adp c10h12n5o10p2 + glyceraldehyde 3-phosphate in the cytosol. triokinase (EC 2.7.1.28), encoded by Tkfc.

Genes: Pfkp, Pfkl, Pfkm, Fpgt, Pfkfb1, Pfkfb3, Pfkfb4, Pfkfb2, Tigar, Fcsk, Gmds, Gck, Hk1, Hk2, Hk3, Hkdc1, Gmppa, Gmppb, Mpi, Pmm2, Pmm1, Sord, Akr1a1, Akr1b1, Tkfc

Subsystem: FRUCTOSE AND MANNOSE METABOLISM